One subsystem of iPC815 (BioModels BIOMD0000001082), a genome-scale metabolic model of an unnamed organism: 29 reactions and 25 genes.
The model assigns no subsystems; reactions are grouped by the KEGG pathway of their KEGG reaction, so a group may be only a fragment of its pathway.

- N2-Acetyl-L-ornithine + H2O → Acetate + Ornithine in the cytosol. Acetylornithine deacetylase (EC 3.5.1.16, 3.5.1.14), encoded by argE [YPO3928]. Rhea 15941, 15942; KEGG R00669; MetaNetX MNXR95377.
- H+ + Ornithine → CO2 + Putrescine in the cytosol. Ornithine Decarboxylase (EC 4.1.1.17), encoded by speC [YPO0960]. Rhea 22964, 22967; KEGG R00670; MetaNetX MNXR102209.
- S-Adenosylmethioninamine + Putrescine → 5-Methylthioadenosine + H+ + Spermidine in the cytosol. Spermidine synthase (EC 2.5.1.16), encoded by speE [YPO3411]. Rhea 12724, 12721; KEGG R01920; MetaNetX MNXR95860.
- Carbamoyl phosphate + Ornithine ⇌ L-Citrulline + H+ + Phosphate in the cytosol. Ornithine carbamoyltransferase (EC 2.1.3.3), encoded by argI [YPO3446]. Rhea 19514, 19516; KEGG R01398; MetaNetX MNXR102137.
- L-Aspartate + ATP + L-Citrulline → AMP + N(omega)-(L-Arginino)succinate + H+ + Diphosphate in the cytosol. Argininosuccinate synthase (EC 6.3.4.5), encoded by argG [YPO1570]. Rhea 10933, 10935; KEGG R01954; MetaNetX MNXR138060.
- N(omega)-(L-Arginino)succinate ⇌ L-Arginine + Fumarate in the cytosol. Argininosuccinate lyase (EC 4.3.2.1), encoded by argH [YPO3924]. Rhea 24021, 24020; KEGG R01086; MetaNetX MNXR138059.
- L-Arginine + Succinyl-CoA → CoA + H+ + N2-Succinyl-L-arginine in the cytosol. Arginine succinyltransferase (EC 2.3.1.109), encoded by astA [YPO1963]. Rhea 15185, 15187; KEGG R00832; MetaNetX MNXR96115.
- 2 H2O + 2 H+ + N2-Succinyl-L-arginine → CO2 + 2 Ammonium + N2-Succinyl-L-ornithine in the cytosol. Succinylarginine dihydrolase (EC 3.5.3.23), encoded by astB [YPO1965]. Rhea 19534, 19535; KEGG R04189; MetaNetX MNXR104239.
- 2-Oxoglutarate + N2-Succinyl-L-ornithine → L-Glutamate + N2-Succinyl-L-glutamate 5-semialdehyde in the cytosol. Succinylornithine transaminase (EC 2.6.1.81), encoded by argD [YPO1962]. Rhea 16954, 16953; KEGG R04217; MetaNetX MNXR104477.
- Acetyl-CoA + L-Glutamate → N-Acetyl-L-glutamate + CoA + H+ in the cytosol. N-acetylglutamate synthase (EC 2.3.1.1), encoded by argA [YPO1022]. Rhea 24295, 24292; KEGG R00259; MetaNetX MNXR95259.
- N-Acetyl-L-glutamate + ATP → N-Acetyl-L-glutamyl 5-phosphate + ADP in the cytosol. Acetylglutamate kinase (EC 2.7.2.8), encoded by argB [YPO3925]. Rhea 14632, 14631; KEGG R02649; MetaNetX MNXR95256.
- N-Acetyl-L-glutamate 5-semialdehyde + NADP+ + Phosphate ⇌ N-Acetyl-L-glutamyl 5-phosphate + H+ + NADPH in the cytosol. N-acetyl-g-glutamyl-phosphate reductase (EC 1.2.1.38), encoded by argC [YPO3927]. Rhea 21590, 21591; KEGG R03443; MetaNetX MNXR95530.
- N2-Acetyl-L-ornithine + 2-Oxoglutarate ⇌ N-Acetyl-L-glutamate 5-semialdehyde + L-Glutamate in the cytosol. Acetylornithine transaminase (EC 2.6.1.11), encoded by argD [YPO1962]. Rhea 18051, 18050; KEGG R02283; MetaNetX MNXR95388.
- ATP + L-Glutamate + Ammonium → ADP + L-Glutamine + H+ + Phosphate in the cytosol. Glutamine synthetase (EC 6.3.1.2), encoded by glnA [YPO0024]. Rhea 16172, 16171; KEGG R00253; MetaNetX MNXR100024.
- L-Glutamine + H2O → L-Glutamate + Ammonium in the cytosol. Glutaminase (EC 6.3.5.2, 4.3.3.6, 6.3.5.5, 1.4.7.1, 6.3.5.4, 3.5.1.2, 6.3.4.2, 1.4.1.13, 3.5.1.38), encoded by YPO1939. Rhea 15892, 15889; KEGG R00256; MetaNetX MNXR100030.
- ATP + L-Glutamate → ADP + L-Glutamate 5-phosphate in the cytosol. Glutamate 5-kinase (EC 2.7.2.11), encoded by proB [YPO3222]. Rhea 14878, 14880; KEGG R00239; MetaNetX MNXR100277.
- L-Glutamate 5-phosphate + H+ + NADPH → L-Glutamate 5-semialdehyde + NADP+ + Phosphate in the cytosol. Glutamate-5-semialdehyde dehydrogenase (EC 1.2.1.41), encoded by proA [YPO3221]. Rhea 19541, 19543; KEGG R03313; MetaNetX MNXR99896.
- L-Glutamate 5-semialdehyde ⇌ 1-Pyrroline-5-carboxylate + H2O + H+ in the cytosol. L-glutamate 5-semialdehyde dehydratase (spontaneous), no gene assigned. Rhea 28237, 28234; KEGG R03314; MetaNetX MNXR99897.
- 1-Pyrroline-5-carboxylate + 2 H2O + NAD+ → L-Glutamate + H+ + NADH in the cytosol. 1-pyrroline-5-carboxylate dehydrogenase (EC 1.5.1.12, 1.2.1.88), encoded by putA [YPO1851]. Rhea 16417, 16418; KEGG R00707; MetaNetX MNXR102301.
- L-Glutamate + H2O + NADP+ ⇌ 2-Oxoglutarate + H+ + NADPH + Ammonium in the cytosol. Glutamate dehydrogenase (NADP) (EC 1.4.1.13, 1.4.1.3, 1.4.1.4), encoded by gdhA [YPO3971]. Rhea 11613, 11614; KEGG R00248; MetaNetX MNXR100086.
- 1-Pyrroline-5-carboxylate + 2 H+ + NADPH → NADP+ + L-Proline in the cytosol. Pyrroline-5-carboxylate reductase (EC 1.5.1.2), encoded by proC [YPO0942]. Rhea 14111, 14112; KEGG R01251; MetaNetX MNXR102302.
- FAD + L-Proline → 1-Pyrroline-5-carboxylate + FADH2 + H+ in the cytosol. Proline dehydrogenase (EC 1.5.-.-, 1.5.99.8), encoded by putA [YPO1851]. Rhea 26124, 26127; KEGG R10507; MetaNetX MNXR103187.
- Ornithine ⇌ Ammonium + L-Proline in the cytosol. Ornithine cyclodeaminase (EC 4.3.1.12), encoded by YPO4090. Rhea 24370, 24368; KEGG R00671; MetaNetX MNXR102218.
- H2O + NAD+ + N2-Succinyl-L-glutamate 5-semialdehyde → 2 H+ + NADH + N2-Succinyl-L-glutamate in the cytosol. Succinylglutamic semialdehyde dehydrogenase (EC 1.2.1.71), encoded by astD [YPO1964]. Rhea 10813, 10812; KEGG R05049; MetaNetX MNXR104368.
- H2O + N2-Succinyl-L-glutamate → L-Glutamate + Succinate in the cytosol. Succinylglutamate desuccinylase (EC 3.5.1.96), encoded by astE [YPO1966]. Rhea 15170, 15172; KEGG R00411; MetaNetX MNXR104362.
- L-Arginine + H+ ⇌ Agmatine + CO2 in the cytosol. Arginine decarboxylase (EC 4.1.1.19), encoded by speA [YPO0929]. Rhea 17641, 17642; KEGG R00566; MetaNetX MNXR95940.
- S-Adenosyl-L-methionine + H+ → S-Adenosylmethioninamine + CO2 in the cytosol. Adenosylmethionine decarboxylase (EC 4.1.1.50), encoded by speD [YPO3412]. Rhea 15982, 15983; KEGG R00178; MetaNetX MNXR95455.
- L-Arginine + H+ → Agmatine + CO2 in the periplasm. Arginine decarboxylase (EC 4.1.1.19), encoded by speA [YPO0929]. Rhea 17641, 17642; KEGG R00566; MetaNetX MNXR95940.
- L-Glutamine + H2O → L-Glutamate + Ammonium in the periplasm. Glutaminase (EC 6.3.5.2, 4.3.3.6, 6.3.5.5, 1.4.7.1, 6.3.5.4, 3.5.1.2, 6.3.4.2, 1.4.1.13, 3.5.1.38), encoded by ansA [YPO2161]. Rhea 15892, 15889; KEGG R00256; MetaNetX MNXR100030.

Genes: argB, argA, argE, argD, speD, speA, argC, argH, argG, astA, glnA, proB, gdhA, YPO1939, ansA, proA, speC, putA, proC, argI, astB, astE, astD, speE, YPO4090

Subsystem: Arginine and proline metabolism